iRC1080-Chapman3 (JamesOrr270/computational_approaches_to_biology): Glycerophospholipid metabolism
Organism: an organism or community that the file does not name
73 reactions and 35 genes.

1. CDP-diacylglycerol synthetase (18:1(11Z)/16:0)
   CTP + 3 H+ + 1-(11Z)-octadecenoyl,2-hexadecanoyl-sn-glycerol 3-phosphate -> CDP-1-(9Z)-octadecenoyl,2-hexadecanoyl-sn-glycerol + Diphosphate  (cytosol)
   Genes: CRv4_Au5.s12.g2861.t1 or CRv4_Au5.s3.g10871.t1

2. CDP-diacylglycerol: myo-inositol 3-phosphatidyltransferase (18:1(11Z)/16:0)
   CDP-1-(9Z)-octadecenoyl,2-hexadecanoyl-sn-glycerol + myo-Inositol -> CMP + 2 H+ + 1-Phosphatidyl-D-myo-inositol (1-(11Z)-octadecenoyl,2-hexadecanoyl, 18:1(11Z)/16:0)  (cytosol)
   Genes: CRv4_Au5.s10.g48.t1

3. phosphatidylglycerolphosphate synthase (18:1(11Z)/16:0)
   CDP-1-(9Z)-octadecenoyl,2-hexadecanoyl-sn-glycerol + Glycerol 3-phosphate -> CMP + Phosphatidylglycerophosphate (1-(11Z)-octadecenoyl,2-hexadecanoyl, 18:1(11Z)/16:0)  (cytosol)
   Genes: CRv4_Au5.s11.g2527.t1 or CRv4_Au5.s13.g5152.t1

4. phosphatidylglycerol phosphate phosphatase (18:1(11Z)/16:0)
   H2O + Phosphatidylglycerophosphate (1-(11Z)-octadecenoyl,2-hexadecanoyl, 18:1(11Z)/16:0) -> 2 H+ + Phosphatidylglycerol (1-(11Z)-octadecenoyl,2-hexadecanoyl, 18:1(11Z)/16:0) + Phosphate  (cytosol)

5. CDP-diacylglycerol synthetase (18:1(11Z)/16:0), chloroplast
   CTP + 2 H+ + 1-(11Z)-octadecenoyl,2-hexadecanoyl-sn-glycerol 3-phosphate -> CDP-1-(9Z)-octadecenoyl,2-hexadecanoyl-sn-glycerol + Diphosphate  (chloroplast)
   Genes: CRv4_Au5.s12.g2861.t1 or CRv4_Au5.s3.g10871.t1

6. phosphatidylglycerolphosphate synthase (18:1(11Z)/16:0), chloroplast
   CDP-1-(9Z)-octadecenoyl,2-hexadecanoyl-sn-glycerol + Glycerol 3-phosphate -> CMP + Phosphatidylglycerophosphate (1-(11Z)-octadecenoyl,2-hexadecanoyl, 18:1(11Z)/16:0)  (chloroplast)
   Genes: CRv4_Au5.s11.g2527.t1 or CRv4_Au5.s13.g5152.t1

7. phosphatidylglycerol phosphate phosphatase (18:1(11Z)/16:0), chloroplast
   H2O + Phosphatidylglycerophosphate (1-(11Z)-octadecenoyl,2-hexadecanoyl, 18:1(11Z)/16:0) -> 2 H+ + Phosphatidylglycerol (1-(11Z)-octadecenoyl,2-hexadecanoyl, 18:1(11Z)/16:0) + Phosphate  (chloroplast)

8. phosphatidylglycerol palmitate-delta3t-desaturase (18:1(11Z)/16:1(3E))
   Oxidized ferredoxin + 4 Nicotinamide adenine dinucleotide phosphate - reduced + O2 + Phosphatidylglycerol (1-(11Z)-octadecenoyl,2-hexadecanoyl, 18:1(11Z)/16:0) -> Reduced ferredoxin + 2 H2O + 4 Nicotinamide adenine dinucleotide phosphate + Phosphatidylglycerol (1-(11Z)-octadecenoyl,2-(3E)-hexadecenoyl, 18:1(11Z)/16:1(3E))  (chloroplast)
   Genes: CRv4_Au5.s16.g6229.t1 or CRv4_Au5.s17.g7064.t1 or CRv4_Au5.s3.g10824.t1 or CRv4_Au5.s6.g13523.t1 or CRv4_Au5.s7.g14133.t1

9. CDP-diacylglycerol synthetase (18:1(9Z)/16:0)
   CTP + 3 H+ + 1-(9Z)-octadecenoyl,2-hexadecanoyl-sn-glycerol 3-phosphate -> CDP-1-(11Z)-octadecenoyl,2-hexadecanoyl-sn-glycerol + Diphosphate  (cytosol)
   Genes: CRv4_Au5.s12.g2861.t1 or CRv4_Au5.s3.g10871.t1

10. CDP-diacylglycerol: myo-inositol 3-phosphatidyltransferase (18:1(9Z)/16:0)
   CDP-1-(11Z)-octadecenoyl,2-hexadecanoyl-sn-glycerol + myo-Inositol -> CMP + 2 H+ + 1-Phosphatidyl-D-myo-inositol (1-(9Z)-octadecenoyl,2-hexadecanoyl, 18:1(9Z)/16:0)  (cytosol)
   Genes: CRv4_Au5.s10.g48.t1

11. phosphatidylglycerolphosphate synthase (18:1(9Z)/16:0)
   CDP-1-(11Z)-octadecenoyl,2-hexadecanoyl-sn-glycerol + Glycerol 3-phosphate -> CMP + Phosphatidylglycerophosphate (1-(9Z)-octadecenoyl,2-hexadecanoyl, 18:1(9Z)/16:0)  (cytosol)
   Genes: CRv4_Au5.s11.g2527.t1 or CRv4_Au5.s13.g5152.t1

12. phosphatidylglycerol phosphate phosphatase (18:1(9Z)/16:0)
   H2O + Phosphatidylglycerophosphate (1-(9Z)-octadecenoyl,2-hexadecanoyl, 18:1(9Z)/16:0) -> 2 H+ + Phosphatidylglycerol (1-(9Z)-octadecenoyl,2-hexadecanoyl, 18:1(9Z)/16:0) + Phosphate  (cytosol)

13. CDP-diacylglycerol synthetase (18:1(9Z)/16:0), chloroplast
   CTP + 2 H+ + 1-(9Z)-octadecenoyl,2-hexadecanoyl-sn-glycerol 3-phosphate -> CDP-1-(11Z)-octadecenoyl,2-hexadecanoyl-sn-glycerol + Diphosphate  (chloroplast)
   Genes: CRv4_Au5.s12.g2861.t1 or CRv4_Au5.s3.g10871.t1

14. phosphatidylglycerolphosphate synthase (18:1(9Z)/16:0), chloroplast
   CDP-1-(11Z)-octadecenoyl,2-hexadecanoyl-sn-glycerol + Glycerol 3-phosphate -> CMP + Phosphatidylglycerophosphate (1-(9Z)-octadecenoyl,2-hexadecanoyl, 18:1(9Z)/16:0)  (chloroplast)
   Genes: CRv4_Au5.s11.g2527.t1 or CRv4_Au5.s13.g5152.t1

15. phosphatidylglycerol phosphate phosphatase (18:1(9Z)/16:0), chloroplast
   H2O + Phosphatidylglycerophosphate (1-(9Z)-octadecenoyl,2-hexadecanoyl, 18:1(9Z)/16:0) -> 2 H+ + Phosphatidylglycerol (1-(9Z)-octadecenoyl,2-hexadecanoyl, 18:1(9Z)/16:0) + Phosphate  (chloroplast)

16. phosphatidylglycerol palmitate-delta3t-desaturase (18:1(9Z)/16:1(3E))
   Oxidized ferredoxin + 4 Nicotinamide adenine dinucleotide phosphate - reduced + O2 + Phosphatidylglycerol (1-(9Z)-octadecenoyl,2-hexadecanoyl, 18:1(9Z)/16:0) -> Reduced ferredoxin + 2 H2O + 4 Nicotinamide adenine dinucleotide phosphate + Phosphatidylglycerol (1-(9Z)-octadecenoyl,2-(3E)-hexadecenoyl, 18:1(9Z)/16:1(3E))  (chloroplast)
   Genes: CRv4_Au5.s16.g6229.t1 or CRv4_Au5.s17.g7064.t1 or CRv4_Au5.s3.g10824.t1 or CRv4_Au5.s6.g13523.t1 or CRv4_Au5.s7.g14133.t1

17. omega-6 desaturase (18:2(9Z,12Z)/16:0) (PG)
   Oxidized ferredoxin + 4 Nicotinamide adenine dinucleotide phosphate - reduced + O2 + Phosphatidylglycerol (1-(9Z)-octadecenoyl,2-hexadecanoyl, 18:1(9Z)/16:0) -> Reduced ferredoxin + 2 H2O + 4 Nicotinamide adenine dinucleotide phosphate + Phosphatidylglycerol (1-(9Z,12Z)-octadecadienoyl,2-hexadecanoyl, 18:2(9Z,12Z)/16:0)  (chloroplast)
   Genes: (CRv4_Au5.s13.g4871.t1 and CRv4_Au5.s16.g6229.t1) or (CRv4_Au5.s13.g4871.t1 and CRv4_Au5.s17.g7064.t1) or (CRv4_Au5.s13.g4871.t1 and CRv4_Au5.s3.g10824.t1) or (CRv4_Au5.s13.g4871.t1 and CRv4_Au5.s6.g13523.t1) or (CRv4_Au5.s13.g4871.t1 and CRv4_Au5.s7.g14133.t1)

18. phosphatidylglycerol palmitate-delta3t-desaturase (18:2(9Z,12Z)/16:1(3E))
   Oxidized ferredoxin + 4 Nicotinamide adenine dinucleotide phosphate - reduced + O2 + Phosphatidylglycerol (1-(9Z,12Z)-octadecadienoyl,2-hexadecanoyl, 18:2(9Z,12Z)/16:0) -> Reduced ferredoxin + 2 H2O + 4 Nicotinamide adenine dinucleotide phosphate + Phosphatidylglycerol (1-(9Z,12Z)-octadecadienoyl,2-(3E)-hexadecenoyl, 18:2(9Z,12Z)/16:1(3E))  (chloroplast)
   Genes: CRv4_Au5.s16.g6229.t1 or CRv4_Au5.s17.g7064.t1 or CRv4_Au5.s3.g10824.t1 or CRv4_Au5.s6.g13523.t1 or CRv4_Au5.s7.g14133.t1

19. omega-3 desaturase (18:3(9Z,12Z,15Z)/16:0) (PG)
   Oxidized ferredoxin + 4 Nicotinamide adenine dinucleotide phosphate - reduced + O2 + Phosphatidylglycerol (1-(9Z,12Z)-octadecadienoyl,2-hexadecanoyl, 18:2(9Z,12Z)/16:0) -> Reduced ferredoxin + 2 H2O + 4 Nicotinamide adenine dinucleotide phosphate + Phosphatidylglycerol (1-(9Z,12Z,15Z)-octadecatrienoyl,2-hexadecanoyl, 18:3(9Z,12Z,15Z)/16:0)  (chloroplast)
   Genes: (CRv4_Au5.s1.g1737.t1 and CRv4_Au5.s16.g6229.t1) or (CRv4_Au5.s1.g1737.t1 and CRv4_Au5.s17.g7064.t1) or (CRv4_Au5.s1.g1737.t1 and CRv4_Au5.s3.g10824.t1) or (CRv4_Au5.s1.g1737.t1 and CRv4_Au5.s6.g13523.t1) or (CRv4_Au5.s1.g1737.t1 and CRv4_Au5.s7.g14133.t1)

20. phosphatidylglycerol palmitate-delta3t-desaturase (18:3(9Z,12Z,15Z)/16:1(3E))
   Oxidized ferredoxin + 4 Nicotinamide adenine dinucleotide phosphate - reduced + O2 + Phosphatidylglycerol (1-(9Z,12Z,15Z)-octadecatrienoyl,2-hexadecanoyl, 18:3(9Z,12Z,15Z)/16:0) -> Reduced ferredoxin + 2 H2O + 4 Nicotinamide adenine dinucleotide phosphate + Phosphatidylglycerol (1-(9Z,12Z,15Z)-octadecatrienoyl,2-(3E)-hexadecenoyl, 18:3(9Z,12Z,15Z)/16:1(3E))  (chloroplast)
   Genes: CRv4_Au5.s16.g6229.t1 or CRv4_Au5.s17.g7064.t1 or CRv4_Au5.s3.g10824.t1 or CRv4_Au5.s6.g13523.t1 or CRv4_Au5.s7.g14133.t1

21. glycerol-3-phosphate dehydrogenase (NAD), EC 1.1.1.8, 1.1.1.94
   Dihydroxyacetone phosphate + H+ + Nicotinamide adenine dinucleotide - reduced <-> Glycerol 3-phosphate + Nicotinamide adenine dinucleotide  (chloroplast)
   Genes: CRv4_Au5.s1.g2028.t1 or CRv4_Au5.s1.g2031.t1 or CRv4_Au5.s10.g86.t1 or CRv4_Au5.s2.g9247.t1

22. glycerol-3-phosphate dehydrogenase [NAD(P)], EC 1.1.1.94
   Dihydroxyacetone phosphate + H+ + Nicotinamide adenine dinucleotide phosphate - reduced <-> Glycerol 3-phosphate + Nicotinamide adenine dinucleotide phosphate  (chloroplast)
   Genes: CRv4_Au5.s2.g9247.t1

23. glycerol-3-phosphate oxidase, EC 1.1.3.21
   Dihydroxyacetone phosphate + Hydrogen peroxide <-> Glycerol 3-phosphate + O2  (chloroplast)
   Genes: CRv4_Au5.s13.g4614.t1

24. serine decarboxylase, EC 4.1.1
   H+ + L-Serine -> CO2 + Ethanolamine  (cytosol)
   Genes: CRv4_Au5.s1.g1730.t1

25. ethanolamine kinase, EC 2.7.1.82
   ATP + Ethanolamine -> ADP + Ethanolamine phosphate + H+  (cytosol)
   Genes: CRv4_Au5.s6.g13229.t1

26. CTP: phosphatidylethanolamine cytidylyltransferase, EC 2.7.7.14
   CTP + Ethanolamine phosphate + H+ -> CDPethanolamine + Diphosphate  (cytosol)
   Genes: CRv4_Au5.s12.g3844.t1

27. CDP-ethanolamine: diacylglycerol ethanolamine phosphotransferase (18:0/18:1(9Z))
   1,2-Diacyl-sn-glycerol (1-octadecanoyl,2-(9Z)-octadecenoyl, 18:0/18:1(9Z)) + CDPethanolamine -> CMP + H+ + phosphatidylethanolamine (18:0/18:1(9Z))  (cytosol)
   Genes: CRv4_Au5.s12.g3833.t1

28. phospholipase A2 (18:0/18:1(9Z))
   H2O + phosphatidylethanolamine (18:0/18:1(9Z)) -> 1-Acyl-sn-glycero-3-phosphoethanolamine (18:0) + H+ + octadecenoate (18:1(9Z))  (cytosol)
   Genes: CRv4_Au5.s10.g155.t1 or CRv4_Au5.s2.g8700.t1 or CRv4_Au5.s3.g10664.t1

29. 1-acylglycerophosphoethanolamine O-acyltransferase (18:0/18:1(9Z))
   1-Acyl-sn-glycero-3-phosphoethanolamine (18:0) + (9Z)-octadecenoyl-coa -> Coenzyme A + phosphatidylethanolamine (18:0/18:1(9Z))  (cytosol)
   Genes: CRv4_Au5.s17.g7191.t1 or CRv4_Au5.s3.g10800.t1 or CRv4_Au5.s65.g13657.t1

30. phospholipase D (18:0/18:1(9Z))
   H2O + phosphatidylethanolamine (18:0/18:1(9Z)) -> Ethanolamine + H+ + 1-octadecanoyl,2-(9Z)-octadecenoyl-sn-glycerol 3-phosphate  (cytosol)
   Genes: CRv4_Au5.s13.g4899.t1

31. 1-acylglycerophosphoethanolamine O-acyltransferase (18:0/18:2(9Z,12Z))
   1-Acyl-sn-glycero-3-phosphoethanolamine (18:0) + linoleic coenzyme A -> Coenzyme A + phosphatidylethanolamine (18:0/18:2(9Z,12Z))  (cytosol)
   Genes: CRv4_Au5.s17.g7191.t1 or CRv4_Au5.s3.g10800.t1 or CRv4_Au5.s65.g13657.t1

32. phospholipase A2 (18:0/18:2(9Z,12Z))
   H2O + phosphatidylethanolamine (18:0/18:2(9Z,12Z)) -> 1-Acyl-sn-glycero-3-phosphoethanolamine (18:0) + H+ + linoleic acid (all cis C18:2) n-6  (cytosol)
   Genes: CRv4_Au5.s10.g155.t1 or CRv4_Au5.s2.g8700.t1 or CRv4_Au5.s3.g10664.t1

33. 1-acylglycerophosphoethanolamine O-acyltransferase (18:0/18:3(5Z,12Z,15Z))
   1-Acyl-sn-glycero-3-phosphoethanolamine (18:0) + pinolenyl-coa -> Coenzyme A + phosphatidylethanolamine (18:0/18:3(5Z,9Z,12Z))  (cytosol)
   Genes: CRv4_Au5.s17.g7191.t1 or CRv4_Au5.s3.g10800.t1 or CRv4_Au5.s65.g13657.t1

34. phospholipase A2 (18:0/18:3(5Z,12Z,15Z))
   H2O + phosphatidylethanolamine (18:0/18:3(5Z,9Z,12Z)) -> 1-Acyl-sn-glycero-3-phosphoethanolamine (18:0) + H+ + pinolenic acid (18:3(5Z,9Z,12Z))  (cytosol)
   Genes: CRv4_Au5.s10.g155.t1 or CRv4_Au5.s2.g8700.t1 or CRv4_Au5.s3.g10664.t1

35. 1-acylglycerophosphoethanolamine O-acyltransferase (18:0/18:4(5Z,9Z,12Z,15Z))
   1-Acyl-sn-glycero-3-phosphoethanolamine (18:0) + coniferonyl-coa -> Coenzyme A + phosphatidylethanolamine (18:0/18:4(5Z,9Z,12Z,15Z))  (cytosol)
   Genes: CRv4_Au5.s17.g7191.t1 or CRv4_Au5.s3.g10800.t1 or CRv4_Au5.s65.g13657.t1

36. phospholipase A2 (18:0/18:4(5Z,9Z,12Z,15Z))
   H2O + phosphatidylethanolamine (18:0/18:4(5Z,9Z,12Z,15Z)) -> 1-Acyl-sn-glycero-3-phosphoethanolamine (18:0) + coniferonic acid (18:4(5Z,9Z,12Z,15Z))  (cytosol)
   Genes: CRv4_Au5.s10.g155.t1 or CRv4_Au5.s2.g8700.t1 or CRv4_Au5.s3.g10664.t1

37. lysophospholipase (18:0)
   1-Acyl-sn-glycero-3-phosphoethanolamine (18:0) + H2O -> sn-Glycero-3-phosphoethanolamine + H+ + octadecanoate (n-C18:0)  (cytosol)
   Genes: CRv4_Au5.s1.g1012.t1 or CRv4_Au5.s10.g155.t1 or CRv4_Au5.s2.g9006.t1 or CRv4_Au5.s6.g12644.t1

38. glycerophosphodiester phosphodiesterase, EC 3.1.4.2, 3.1.4.46
   sn-Glycero-3-phosphoethanolamine + H2O -> Ethanolamine + Glycerol 3-phosphate + H+  (cytosol)
   Genes: CRv4_Au5.s16.g6730.t1 or CRv4_Au5.s16.g6731.t1 or CRv4_Au5.s17.g7043.t1 or CRv4_Au5.s3.g11213.t1

39. phospholipase D (18:0/18:4(5Z,9Z,12Z,15Z))
   H2O + phosphatidylethanolamine (18:0/18:4(5Z,9Z,12Z,15Z)) -> Ethanolamine + H+ + 1-octadecanoyl,2-(5Z,9Z,12Z,15Z)-octadecatetraenoyl-sn-glycerol 3-phosphate  (cytosol)
   Genes: CRv4_Au5.s13.g4899.t1

40. phospholipase D (18:0/18:3(5Z,12Z,15Z))
   H2O + phosphatidylethanolamine (18:0/18:3(5Z,9Z,12Z)) -> Ethanolamine + H+ + 1-octadecanoyl,2-(5Z,9Z,12Z)-octadecatrienoyl-sn-glycerol 3-phosphate  (cytosol)
   Genes: CRv4_Au5.s13.g4899.t1

41. phospholipase D (18:0/18:2(9Z,12Z))
   H2O + phosphatidylethanolamine (18:0/18:2(9Z,12Z)) -> Ethanolamine + H+ + 1-octadecanoyl,2-(9Z,12Z)-octadecadienoyl-sn-glycerol 3-phosphate  (cytosol)
   Genes: CRv4_Au5.s13.g4899.t1

42. CDP-ethanolamine: diacylglycerol ethanolamine phosphotransferase (18:1(11Z)/18:1(9Z))
   1,2-Diacyl-sn-glycerol (1-(11Z)-octadecenoyl,2-(9Z)-octadecenoyl, 18:1(11Z)/18:1(9Z)) + CDPethanolamine -> CMP + H+ + phosphatidylethanolamine (18:1(11Z)/18:1(9Z))  (cytosol)
   Genes: CRv4_Au5.s12.g3833.t1

43. phospholipase A2 (18:1(11Z)/18:1(9Z))
   H2O + phosphatidylethanolamine (18:1(11Z)/18:1(9Z)) -> 1-Acyl-sn-glycero-3-phosphoethanolamine (18:1(11Z)) + H+ + octadecenoate (18:1(9Z))  (cytosol)
   Genes: CRv4_Au5.s10.g155.t1 or CRv4_Au5.s2.g8700.t1 or CRv4_Au5.s3.g10664.t1

44. 1-acylglycerophosphoethanolamine O-acyltransferase (18:1(11Z)/18:1(9Z))
   1-Acyl-sn-glycero-3-phosphoethanolamine (18:1(11Z)) + (9Z)-octadecenoyl-coa -> Coenzyme A + phosphatidylethanolamine (18:1(11Z)/18:1(9Z))  (cytosol)
   Genes: CRv4_Au5.s17.g7191.t1 or CRv4_Au5.s3.g10800.t1 or CRv4_Au5.s65.g13657.t1

45. phospholipase D (18:1(11Z)/18:1(9Z))
   H2O + phosphatidylethanolamine (18:1(11Z)/18:1(9Z)) -> Ethanolamine + H+ + 1-(11Z)-octadecenoyl,2-(9Z)-octadecenoyl-sn-glycerol 3-phosphate  (cytosol)
   Genes: CRv4_Au5.s13.g4899.t1

46. 1-acylglycerophosphoethanolamine O-acyltransferase (18:1(11Z)/18:2(9Z,12Z))
   1-Acyl-sn-glycero-3-phosphoethanolamine (18:1(11Z)) + linoleic coenzyme A -> Coenzyme A + phosphatidylethanolamine (18:1(11Z)/18:2(9Z,12Z))  (cytosol)
   Genes: CRv4_Au5.s17.g7191.t1 or CRv4_Au5.s3.g10800.t1 or CRv4_Au5.s65.g13657.t1

47. phospholipase A2 (18:1(11Z)/18:2(9Z,12Z))
   H2O + phosphatidylethanolamine (18:1(11Z)/18:2(9Z,12Z)) -> 1-Acyl-sn-glycero-3-phosphoethanolamine (18:1(11Z)) + H+ + linoleic acid (all cis C18:2) n-6  (cytosol)
   Genes: CRv4_Au5.s10.g155.t1 or CRv4_Au5.s2.g8700.t1 or CRv4_Au5.s3.g10664.t1

48. 1-acylglycerophosphoethanolamine O-acyltransferase (18:1(11Z)/18:3(5Z,12Z,15Z))
   1-Acyl-sn-glycero-3-phosphoethanolamine (18:1(11Z)) + pinolenyl-coa -> Coenzyme A + phosphatidylethanolamine (18:1(11Z)/18:3(5Z,9Z,12Z))  (cytosol)
   Genes: CRv4_Au5.s17.g7191.t1 or CRv4_Au5.s3.g10800.t1 or CRv4_Au5.s65.g13657.t1

49. phospholipase A2 (18:1(11Z)/18:3(5Z,12Z,15Z))
   H2O + phosphatidylethanolamine (18:1(11Z)/18:3(5Z,9Z,12Z)) -> 1-Acyl-sn-glycero-3-phosphoethanolamine (18:1(11Z)) + H+ + pinolenic acid (18:3(5Z,9Z,12Z))  (cytosol)
   Genes: CRv4_Au5.s10.g155.t1 or CRv4_Au5.s2.g8700.t1 or CRv4_Au5.s3.g10664.t1

50. 1-acylglycerophosphoethanolamine O-acyltransferase (18:1(11Z)/18:4(5Z,9Z,12Z,15Z))
   1-Acyl-sn-glycero-3-phosphoethanolamine (18:1(11Z)) + coniferonyl-coa -> Coenzyme A + phosphatidylethanolamine (18:1(11Z)/18:4(5Z,9Z,12Z,15Z))  (cytosol)
   Genes: CRv4_Au5.s17.g7191.t1 or CRv4_Au5.s3.g10800.t1 or CRv4_Au5.s65.g13657.t1

51. phospholipase A2 (18:1(11Z)/18:4(5Z,9Z,12Z,15Z))
   H2O + phosphatidylethanolamine (18:1(11Z)/18:4(5Z,9Z,12Z,15Z)) -> 1-Acyl-sn-glycero-3-phosphoethanolamine (18:1(11Z)) + coniferonic acid (18:4(5Z,9Z,12Z,15Z))  (cytosol)
   Genes: CRv4_Au5.s10.g155.t1 or CRv4_Au5.s2.g8700.t1 or CRv4_Au5.s3.g10664.t1

52. lysophospholipase (18:1(11Z))
   1-Acyl-sn-glycero-3-phosphoethanolamine (18:1(11Z)) + H2O -> sn-Glycero-3-phosphoethanolamine + H+ + octadecenoate (18:1(11Z))  (cytosol)
   Genes: CRv4_Au5.s1.g1012.t1 or CRv4_Au5.s10.g155.t1 or CRv4_Au5.s2.g9006.t1 or CRv4_Au5.s6.g12644.t1

53. phospholipase D (18:1(11Z)/18:4(5Z,9Z,12Z,15Z))
   H2O + phosphatidylethanolamine (18:1(11Z)/18:4(5Z,9Z,12Z,15Z)) -> Ethanolamine + H+ + 1-(11Z)-octadecenoyl,2-(5Z,9Z,12Z,15Z)-octadecatetraenoyl-sn-glycerol 3-phosphate  (cytosol)
   Genes: CRv4_Au5.s13.g4899.t1

54. phospholipase D (18:1(11Z)/18:3(5Z,12Z,15Z))
   H2O + phosphatidylethanolamine (18:1(11Z)/18:3(5Z,9Z,12Z)) -> Ethanolamine + H+ + 1-(11Z)-octadecenoyl,2-(5Z,9Z,12Z)-octadecatrienoyl-sn-glycerol 3-phosphate  (cytosol)
   Genes: CRv4_Au5.s13.g4899.t1

55. phospholipase D (18:1(11Z)/18:2(9Z,12Z))
   H2O + phosphatidylethanolamine (18:1(11Z)/18:2(9Z,12Z)) -> Ethanolamine + H+ + 1-(11Z)-octadecenoyl,2-(9Z,12Z)-octadecadienoyl-sn-glycerol 3-phosphate  (cytosol)
   Genes: CRv4_Au5.s13.g4899.t1

56. CDP-ethanolamine: diacylglycerol ethanolamine phosphotransferase (18:1(9Z)/18:1(9Z))
   1,2-Diacyl-sn-glycerol (1,2-di-(9Z)-octadecenoyl, 18:1(9Z)/18:1(9Z)) + CDPethanolamine -> CMP + H+ + phosphatidylethanolamine (18:1(9Z)/18:1(9Z))  (cytosol)
   Genes: CRv4_Au5.s12.g3833.t1

57. phospholipase A2 (18:1(9Z)/18:1(9Z))
   H2O + phosphatidylethanolamine (18:1(9Z)/18:1(9Z)) -> 1-Acyl-sn-glycero-3-phosphoethanolamine (18:1(9Z)) + H+ + octadecenoate (18:1(9Z))  (cytosol)
   Genes: CRv4_Au5.s10.g155.t1 or CRv4_Au5.s2.g8700.t1 or CRv4_Au5.s3.g10664.t1

58. 1-acylglycerophosphoethanolamine O-acyltransferase (18:1(9Z)/18:1(9Z))
   1-Acyl-sn-glycero-3-phosphoethanolamine (18:1(9Z)) + (9Z)-octadecenoyl-coa -> Coenzyme A + phosphatidylethanolamine (18:1(9Z)/18:1(9Z))  (cytosol)
   Genes: CRv4_Au5.s17.g7191.t1 or CRv4_Au5.s3.g10800.t1 or CRv4_Au5.s65.g13657.t1

59. phospholipase D (18:1(9Z)/18:1(9Z))
   H2O + phosphatidylethanolamine (18:1(9Z)/18:1(9Z)) -> Ethanolamine + H+ + 1,2-di-(9Z)-octadecenoyl-sn-glycerol 3-phosphate  (cytosol)
   Genes: CRv4_Au5.s13.g4899.t1

60. 1-acylglycerophosphoethanolamine O-acyltransferase (18:1(9Z)/18:2(9Z,12Z))
   1-Acyl-sn-glycero-3-phosphoethanolamine (18:1(9Z)) + linoleic coenzyme A -> Coenzyme A + phosphatidylethanolamine (18:1(9Z)/18:2(9Z,12Z))  (cytosol)
   Genes: CRv4_Au5.s17.g7191.t1 or CRv4_Au5.s3.g10800.t1 or CRv4_Au5.s65.g13657.t1

61. phospholipase A2 (18:1(9Z)/18:2(9Z,12Z))
   H2O + phosphatidylethanolamine (18:1(9Z)/18:2(9Z,12Z)) -> 1-Acyl-sn-glycero-3-phosphoethanolamine (18:1(9Z)) + H+ + linoleic acid (all cis C18:2) n-6  (cytosol)
   Genes: CRv4_Au5.s10.g155.t1 or CRv4_Au5.s2.g8700.t1 or CRv4_Au5.s3.g10664.t1

62. 1-acylglycerophosphoethanolamine O-acyltransferase (18:1(9Z)/18:3(5Z,12Z,15Z))
   1-Acyl-sn-glycero-3-phosphoethanolamine (18:1(9Z)) + pinolenyl-coa -> Coenzyme A + phosphatidylethanolamine (18:1(9Z)/18:3(5Z,9Z,12Z))  (cytosol)
   Genes: CRv4_Au5.s17.g7191.t1 or CRv4_Au5.s3.g10800.t1 or CRv4_Au5.s65.g13657.t1

63. phospholipase A2 (18:1(9Z)/18:3(5Z,12Z,15Z))
   H2O + phosphatidylethanolamine (18:1(9Z)/18:3(5Z,9Z,12Z)) -> 1-Acyl-sn-glycero-3-phosphoethanolamine (18:1(9Z)) + H+ + pinolenic acid (18:3(5Z,9Z,12Z))  (cytosol)
   Genes: CRv4_Au5.s10.g155.t1 or CRv4_Au5.s2.g8700.t1 or CRv4_Au5.s3.g10664.t1

64. 1-acylglycerophosphoethanolamine O-acyltransferase (18:1(9Z)/18:4(5Z,9Z,12Z,15Z))
   1-Acyl-sn-glycero-3-phosphoethanolamine (18:1(9Z)) + coniferonyl-coa -> Coenzyme A + phosphatidylethanolamine (18:1(9Z)/18:4(5Z,9Z,12Z,15Z))  (cytosol)
   Genes: CRv4_Au5.s17.g7191.t1 or CRv4_Au5.s3.g10800.t1 or CRv4_Au5.s65.g13657.t1

65. phospholipase A2 (18:1(9Z)/18:4(5Z,9Z,12Z,15Z))
   H2O + phosphatidylethanolamine (18:1(9Z)/18:4(5Z,9Z,12Z,15Z)) -> 1-Acyl-sn-glycero-3-phosphoethanolamine (18:1(9Z)) + coniferonic acid (18:4(5Z,9Z,12Z,15Z))  (cytosol)
   Genes: CRv4_Au5.s10.g155.t1 or CRv4_Au5.s2.g8700.t1 or CRv4_Au5.s3.g10664.t1

66. lysophospholipase (18:1(9Z))
   1-Acyl-sn-glycero-3-phosphoethanolamine (18:1(9Z)) + H2O -> sn-Glycero-3-phosphoethanolamine + H+ + octadecenoate (18:1(9Z))  (cytosol)
   Genes: CRv4_Au5.s1.g1012.t1 or CRv4_Au5.s10.g155.t1 or CRv4_Au5.s2.g9006.t1 or CRv4_Au5.s6.g12644.t1

67. phospholipase D (18:1(9Z)/18:4(5Z,9Z,12Z,15Z))
   H2O + phosphatidylethanolamine (18:1(9Z)/18:4(5Z,9Z,12Z,15Z)) -> Ethanolamine + H+ + 1-(9Z)-octadecenoyl,2-(5Z,9Z,12Z,15Z)-octadecatetraenoyl-sn-glycerol 3-phosphate  (cytosol)
   Genes: CRv4_Au5.s13.g4899.t1

68. phospholipase D (18:1(9Z)/18:3(5Z,12Z,15Z))
   H2O + phosphatidylethanolamine (18:1(9Z)/18:3(5Z,9Z,12Z)) -> Ethanolamine + H+ + 1-(9Z)-octadecenoyl,2-(5Z,9Z,12Z)-octadecatrienoyl-sn-glycerol 3-phosphate  (cytosol)
   Genes: CRv4_Au5.s13.g4899.t1

69. phospholipase D (18:1(9Z)/18:2(9Z,12Z))
   H2O + phosphatidylethanolamine (18:1(9Z)/18:2(9Z,12Z)) -> Ethanolamine + H+ + 1-(9Z)-octadecenoyl,2-(9Z,12Z)-octadecadienoyl-sn-glycerol 3-phosphate  (cytosol)
   Genes: CRv4_Au5.s13.g4899.t1

70. 1-acylglycerophosphoethanolamine O-acyltransferase (18:2(9Z,12Z)/18:3(5Z,12Z,15Z))
   1-Acyl-sn-glycero-3-phosphoethanolamine (18:2(9Z,12Z)) + pinolenyl-coa -> Coenzyme A + phosphatidylethanolamine (18:2(9Z,12Z)/18:3(5Z,9Z,12Z))  (cytosol)
   Genes: CRv4_Au5.s17.g7191.t1 or CRv4_Au5.s3.g10800.t1 or CRv4_Au5.s65.g13657.t1

71. phospholipase A2 (18:2(9Z,12Z)/18:3(5Z,12Z,15Z))
   H2O + phosphatidylethanolamine (18:2(9Z,12Z)/18:3(5Z,9Z,12Z)) -> 1-Acyl-sn-glycero-3-phosphoethanolamine (18:2(9Z,12Z)) + H+ + pinolenic acid (18:3(5Z,9Z,12Z))  (cytosol)
   Genes: CRv4_Au5.s10.g155.t1 or CRv4_Au5.s2.g8700.t1 or CRv4_Au5.s3.g10664.t1

72. lysophospholipase (18:2(9Z,12Z))
   1-Acyl-sn-glycero-3-phosphoethanolamine (18:2(9Z,12Z)) + H2O -> sn-Glycero-3-phosphoethanolamine + H+ + linoleic acid (all cis C18:2) n-6  (cytosol)
   Genes: CRv4_Au5.s1.g1012.t1 or CRv4_Au5.s10.g155.t1 or CRv4_Au5.s2.g9006.t1 or CRv4_Au5.s6.g12644.t1

73. phospholipase D (18:2(9Z,12Z)/18:3(5Z,12Z,15Z))
   H2O + phosphatidylethanolamine (18:2(9Z,12Z)/18:3(5Z,9Z,12Z)) -> Ethanolamine + H+ + 1-(9Z,12Z)-octadecadienoyl,2-(5Z,9Z,12Z)-octadecatrienoyl-sn-glycerol 3-phosphate  (cytosol)
   Genes: CRv4_Au5.s13.g4899.t1

Genes: CRv4_Au5.s17.g7191.t1, CRv4_Au5.s3.g10800.t1, CRv4_Au5.s65.g13657.t1, CRv4_Au5.s10.g48.t1, CRv4_Au5.s12.g2861.t1, CRv4_Au5.s3.g10871.t1, CRv4_Au5.s6.g13229.t1, CRv4_Au5.s12.g3833.t1, CRv4_Au5.s1.g2028.t1, CRv4_Au5.s1.g2031.t1, CRv4_Au5.s10.g86.t1, CRv4_Au5.s2.g9247.t1, CRv4_Au5.s13.g4614.t1, CRv4_Au5.s16.g6730.t1, CRv4_Au5.s16.g6731.t1, CRv4_Au5.s17.g7043.t1, CRv4_Au5.s3.g11213.t1, CRv4_Au5.s1.g1012.t1, CRv4_Au5.s10.g155.t1, CRv4_Au5.s2.g9006.t1, CRv4_Au5.s6.g12644.t1, CRv4_Au5.s12.g3844.t1, CRv4_Au5.s16.g6229.t1, CRv4_Au5.s17.g7064.t1, CRv4_Au5.s3.g10824.t1, CRv4_Au5.s6.g13523.t1, CRv4_Au5.s7.g14133.t1, CRv4_Au5.s11.g2527.t1, CRv4_Au5.s13.g5152.t1, CRv4_Au5.s1.g1737.t1, CRv4_Au5.s13.g4871.t1, CRv4_Au5.s2.g8700.t1, CRv4_Au5.s3.g10664.t1, CRv4_Au5.s13.g4899.t1, CRv4_Au5.s1.g1730.t1